Glyoxylate and dicarboxylate metabolism in Mycobacterium abscessus M159
Subsystem of AGORA2 Mycobacterium abscessus M159, a genome-scale metabolic model of Mycobacterium abscessus M159, version 2.01. It holds 11 reactions and 16 genes.
Reactions are grouped by the subsystem they have in other AGORA2 strains.

1. Formate Dehydrogenase (FDH), EC 1.2.1.2
   Formate + NAD+ → CO2 + NADH  (cytoplasm)
   Genes: UUI_RS0102480 or UUI_RS0114945 or UUI_RS0102475
   Rhea 15988; KEGG R00519; MetaNetX MNXR99475

2. Glyoxylate synthase, reversible (GLXS), EC 2.3.3.9
   CoA + H+ + L-malate ⇌ Acetyl-CoA + glyoxylate + H2O  (cytoplasm)
   Genes: 1162285.3.3548_45.peg
   MetaNetX MNXR3388

3. Glyoxylate Oxidase (GLXO1)
   glyoxylate + H2O + NAD+ → 2 H+ + NADH + oxalate(2-)  (cytoplasm)
   Genes: UUI_RS0119490 or UUI_RS0120990 or UUI_RS0115065 or UUI_RS0119200 or UUI_RS0108590 or UUI_RS0100610 or UUI_RS0123160 or UUI_RS0109160 or UUI_RS0106405
   MetaNetX MNXR100304

4. Phosphoglycolate Phosphatase (PGLYCP), EC 3.1.3.18
   2-phosphonatoglycolate(3-) + H2O → glycolate + phosphate  (cytoplasm)
   Genes: UUI_RS0111370
   MetaNetX MNXR4193

5. Glycolate oxidase (GLYCTO1), EC 1.1.3.15
   glycolate + O2 → glyoxylate + Hydrogen peroxide  (cytoplasm)
   Genes: unknown gene and UUI_RS0101500
   Rhea 25314; KEGG R00475; MetaNetX MNXR100338

6. Glycolate oxidase (GLYCTO2), EC 1.1.3.15
   glycolate + Ubiquinone-8 → glyoxylate + Ubiquinol-8  (cytoplasm)
   Genes: unknown genes and UUI_RS0101500
   MetaNetX MNXR55600

7. Glycolate oxidase (GLYCTO3), EC 1.1.3.15
   glycolate + Menaquinone 8 → glyoxylate + Menaquinol 8  (cytoplasm)
   Genes: unknown gene and UUI_RS0101500 and unknown gene
   MetaNetX MNXR69173

8. Glycolate oxidase (GLYCTO4), EC 1.1.3.15
   2-Demethylmenaquinone 8 + glycolate → 2-Demethylmenaquinol 8 + glyoxylate  (cytoplasm)
   Genes: unknown genes and UUI_RS0101500
   MetaNetX MNXR69174

9. (R,R)-tartrate carboxy-lyase (D-glycerate-forming) (TARCGLYL), EC 4.1.1.73
   H+ + L-tartrate ⇌ CO2 + D-glycerate  (cytoplasm)
   Genes: UUI_RS0113685 and UUI_RS0113685
   MetaNetX MNXR93735

10. tartrate dehydrogenase (TARTRDH), EC 1.1.1.93
   NAD+ + L-tartrate ⇌ H+ + NADH + Oxaloglycolate  (cytoplasm)
   Genes: UUI_RS0113685 and UUI_RS0113685
   MetaNetX MNXR93883

11. meso-Tartaric acid:NAD+ oxidoreductase (TARTRDH2), EC 1.1.1.93
   NAD+ + meso-Tartrate ⇌ H+ + NADH + Oxaloglycolate  (cytoplasm)
   Genes: UUI_RS0113685 and UUI_RS0113685
   MetaNetX MNXR7120

Genes: UUI_RS0102480, UUI_RS0114945, UUI_RS0102475, UUI_RS0119490, UUI_RS0120990, UUI_RS0115065, UUI_RS0119200, UUI_RS0108590, UUI_RS0100610, UUI_RS0123160, UUI_RS0109160, UUI_RS0106405, 1162285.3.3548_45.peg, UUI_RS0101500, UUI_RS0111370, UUI_RS0113685